One subsystem of AGORA2 Achromobacter xylosoxidans NBRC 15126, a genome-scale metabolic model of Achromobacter xylosoxidans NBRC 15126, version 2.01: 162 reactions and 113 genes.

1. Demand for ATP, Cytosolic
   ATP + H2O -> ADP + H+ + phosphate  (cytosol)
   MetaNetX MNXR892

2. DNA replication
   -> DNA replication  (cytosol)
   Genes: g.208127.CDS.1425 and g.208127.CDS.1757 and unknown gene and g.208127.CDS.408 and g.208127.CDS.2692 and g.208127.CDS.580 and g.208127.CDS.1230 and (g.208127.CDS.108 or g.208127.CDS.36) and g.208127.CDS.3782 and unknown genes and (g.208127.CDS.1636 or g.208127.CDS.3039 or g.208127.CDS.3790) and g.208127.CDS.805 and g.208127.CDS.902 and g.208127.CDS.2253 and unknown genes and g.208127.CDS.4058 and g.208127.CDS.4073 and g.208127.CDS.2222 and g.208127.CDS.2644 and g.208127.CDS.1672 and (g.208127.CDS.5957 or g.208127.CDS.4931)

3. Protein biosynthesis
   -> Protein biosynthesis  (cytosol)
   Genes: g.208127.CDS.6061 and g.208127.CDS.2092 and g.208127.CDS.5249 and g.208127.CDS.6006 and g.208127.CDS.5762 and g.208127.CDS.5242 and g.208127.CDS.6017 and g.208127.CDS.6100 and g.208127.CDS.1078 and g.208127.CDS.6077 and g.208127.CDS.361 and g.208127.CDS.2839 and g.208127.CDS.6082 and g.208127.CDS.5959 and g.208127.CDS.6062 and g.208127.CDS.2610 and g.208127.CDS.549 and g.208127.CDS.2473 and g.208127.CDS.5355 and g.208127.CDS.6065 and g.208127.CDS.6001 and g.208127.CDS.1392 and g.208127.CDS.1805 and g.208127.CDS.5975 and g.208127.CDS.5219 and g.208127.CDS.4897 and g.208127.CDS.6047 and g.208127.CDS.2187 and g.208127.CDS.2126 and g.208127.CDS.4836 and g.208127.CDS.6045 and g.208127.CDS.4302 and g.208127.CDS.999 and g.208127.CDS.189 and g.208127.CDS.5991 and g.208127.CDS.1193 and g.208127.CDS.6000 and g.208127.CDS.200 and g.208127.CDS.6002 and g.208127.CDS.6074 and g.208127.CDS.367 and g.208127.CDS.5807 and g.208127.CDS.1986 and unknown gene and g.208127.CDS.860 and g.208127.CDS.6010 and g.208127.CDS.2226 and g.208127.CDS.5954 and g.208127.CDS.3950 and g.208127.CDS.890 and g.208127.CDS.6012 and g.208127.CDS.5935 and g.208127.CDS.6016 and g.208127.CDS.4512 and g.208127.CDS.3832 and g.208127.CDS.6027 and g.208127.CDS.5989 and g.208127.CDS.6013 and g.208127.CDS.2558 and g.208127.CDS.1212 and g.208127.CDS.5982 and g.208127.CDS.2817 and g.208127.CDS.1106 and g.208127.CDS.757 and g.208127.CDS.3777 and g.208127.CDS.5999 and g.208127.CDS.2551 and g.208127.CDS.1154 and g.208127.CDS.5962 and g.208127.CDS.3529 and (g.208127.CDS.5573 or g.208127.CDS.2000 or g.208127.CDS.4981 or g.208127.CDS.5471 or g.208127.CDS.5364) and g.208127.CDS.5963 and g.208127.CDS.6039 and g.208127.CDS.6076 and g.208127.CDS.5985 and g.208127.CDS.1296 and g.208127.CDS.5535

4. RNA transcription
   -> RNA transcription  (cytosol)
   Genes: g.208127.CDS.5942 and g.208127.CDS.5634 and g.208127.CDS.603 and unknown gene and g.208127.CDS.1046 and unknown gene and g.208127.CDS.5964 and g.208127.CDS.1183 and g.208127.CDS.5287 and g.208127.CDS.2124 and g.208127.CDS.6040 and g.208127.CDS.5987 and g.208127.CDS.2778

Boundary reactions, cytosol, leaves the system: 4-Hydroxy-benzyl alcohol; 5-deoxyribose; 5-Methylthio-D-ribose; Biotin; L-homocysteine; KDO(2)-lipid IV(A) with laurate.

Boundary reactions, cytosol, both ways: 4,5-dihydroxy-2,3-pentanedione; Produced biomass.

Boundary reactions, extracellular space, both ways: 2-Dehydro-3-deoxy-D-gluconate; 2-Hydroxyphenylacetate; (3,4-dihydroxyphenyl)acetate; L-dopa; 3-methyl-2-oxopentanoate; 4-Aminobenzoate; 5-hydroxy-L-tryptophan; 5-Methylthioadenosine; L-cysteate(1-); L-kynurenine; Acetate; Acetoacetate; N-acetyl-D-glucosamine; cis-Aconitate; Adenosylcobalamin; 2-Oxoglutarate; L-alanyl-L-aspartate; L-alanyl-L-glutamine; L-alanyl-L-glutamate; L-alanylglycine; L-alanyl-L-histidine; L-alanyl-L-leucine; L-alanyl-L-threonine; Allantoin; D-Arabinose; L-arabinose; Arbutin; arsenite; arsenate; L-aspartate; (R)-3-hydroxybutyrate; Biotin; Butyrate; butanesulfonate; benzoate; Benzamide; calcium(2+); Cob(I)alamin; Cob(II)alamin; Cadmium; L-cysteinylglycine; Choline; Citrate; Chloride; Carbon dioxide; Co2+; cytosine; Cu2+; 2,3-dihydroxicinnamic acid; 3-(2,3-Dihydroxyphenyl)propanoate; Dopamine; 2-deoxy-D-ribose; ethanesulfonate; Fe3+; Folate; D-Fructose; Fumarate; D-Galactonate; galactitol; D-Glucosamine; glycolaldehyde; D-glucose; D-gluconate; L-glutamine; L-glutamate; Glycyl-L-asparagine; Glycyl-L-aspartate; glycine betaine; Glycerol 3-phosphate; Gly-Cys; Glycyl-L-glutamine; Glycyl-L-glutamate; Glycylleucine; Glycyl-L-methionine; Glycylphenylalanine; Glycylproline; Glycyl-L-tyrosine; Guanine; proton; Water; Hexadecanoate (n-C16:0); hexanesulfonate; Hg2+; L-histidine; Hypoxanthine; L-isoleucine; Isethionic acid; Isovalerate, 3-Methylbutanoate; potassium; D-lactate; L-lactate; L-leucine; L-lysine; L-malate; Maltose; D-Mannose; D-Methionine; L-methionine; L-methionyl-L-alanine; L-Methionine Sulfoxide; magnesium; Mn2+; D-Mannitol; 3-(n-Morpholino)Propanesulfonic Acid; Menaquinone 7; methanesulfonate; Sodium; Ammonium; Nitrite; Nitrate; O2; octadecanoate (n-C18:0); oxalate(2-); phenylacetate; Lead; L-phenylalanine; Protoheme; keto-phenylpyruvate; hydrogenphosphate; Propionate; Diphosphate; L-proline; Putrescine; Pyridoxamine; Pyridoxal; Pyridoxine; D-ribose; Salicin; D-glucitol; sulfate; Spermidine; Serotonin; Succinate; Sucrose; sulfoacetate; Taurine; Thiamin; trimethylamine; Trimethylamine N-oxide; Trehalose; L-tryptophan; Tryptamine; thiosulfate(2-); tetradecanoate (n-C14:0); L-tyrosine; uracil; L-valine; Xanthine; aldehydo-D-xylose; Zinc.

Subsystem: Exchange/demand reaction